AGORA 1.03 Prevotella timonensis CRIS 5C-B1: Valine, leucine, and isoleucine metabolism
Organism: Prevotella timonensis CRIS 5C-B1
6 reactions and 1 gene.

- 2-Oxoglutarate + L-isoleucine <=> 3-methyl-2-oxopentanoate + L-glutamate(1-) in the cytosol. Isoleucine Transaminase (EC 2.6.1.42), encoded by unknown gene.
- 3-methyl-2-oxopentanoate + CoA + NAD+ => 2-methylbutanoyl-CoA(4-) + CO2 + NADH in the cytosol. 2-oxoisovalerate dehydrogenase (acylating; 3-methyl-2-oxopentanoate) (EC 1.2.1, 1.2.1.25), encoded by unknown gene.
- 2-Oxoglutarate + L-leucine <=> 4-methyl-2-oxopentanoate + L-glutamate(1-) in the cytosol. Leucine Transaminase (EC 2.6.1.42, 2.6.1.6, 2.6.1.67), encoded by unknown gene.
- 4-methyl-2-oxopentanoate + CoA + NAD+ <=> CO2 + Isovaleryl-CoA + NADH in the cytosol. 2-oxoisovalerate dehydrogenase (acylating; 4-methyl-2-oxopentaoate) (EC 1.2.1, 1.2.1.25), encoded by unknown gene.
- H+ + (S)-methylmalonyl-CoA(5-) => CO2 + Propanoyl-CoA in the cytosol. Methylmalonyl Coenzyme A Decarboxylase (EC 4.1.1.41, 4.1.1.9), encoded by g.2933.peg.277.
- 3-methyl-2-oxobutanoate + CoA + NAD+ => CO2 + isobutyryl-CoA(4-) + NADH in the cytosol. 2-oxoisovalerate dehydrogenase (acylating; 3-methyl-2-oxobutanoate) (EC 1.2.1.25), no gene assigned.